Cardiolipin Biosynthesis CL(22:5(4Z,7Z,10Z,13Z,16Z)/18:2(9Z,12Z)/18:1(9Z)/16:0) (SMP0243285)

Organism: Homo sapiens
Category: Metabolite Pathway / Metabolic

Summary
Cardiolipin (CL) is an important component of the inner mitochondrial membrane where it constitutes about 20% of the total lipid composition. It is essential for the optimal function of numerous enzymes that are involved in mitochondrial energy metabolism (Wikipedia). Cardiolipin biosynthesis occurs mainly in the mitochondria, but there also exists an alternative synthesis route for CDP-diacylglycerol that takes place in the endoplasmic reticulum. This second route may supplement this pathway. All membrane-localized enzymes are coloured dark green in the image. First, dihydroxyacetone phosphate (or glycerone phosphate) from glycolysis is used by the cytosolic enzyme glycerol-3-phosphate dehydrogenase [NAD(+)] to synthesize sn-glycerol 3-phosphate. Second, the mitochondrial outer membrane enzyme glycerol-3-phosphate acyltransferase esterifies an acyl-group to the sn-1 position of sn-glycerol 3-phosphate to form 1-acyl-sn-glycerol 3-phosphate (lysophosphatidic acid or LPA). Third, the enzyme 1-acyl-sn-glycerol-3-phosphate acyltransferase converts LPA into phosphatidic acid (PA or 1,2-diacyl-sn-glycerol 3-phosphate) by esterifying an acyl-group to the sn-2 position of the glycerol backbone. PA is then transferred to the inner mitochondrial membrane to continue cardiolipin synthesis. Fourth, magnesium-dependent phosphatidate cytidylyltransferase catalyzes the conversion of PA into CDP-diacylglycerol. Fifth, CDP-diacylglycerol--glycerol-3-phosphate 3-phosphatidyltransferase synthesizes phosphatidylglycerophosphate (PGP). Sixth, phosphatidylglycerophosphatase and protein-tyrosine phosphatase dephosphorylates PGP to form phosphatidylglycerol (PG). Last, cardiolipin synthase catalyzes the synthesis of cardiolipin by transferring a phosphatidyl group from a second CDP-diacylglycerol to PG. It requires a divalent metal cation cofactor.

Reactions among these elements
1. Dihydroxyacetone phosphate + NADH => Glycerol 3-phosphate + NAD; catalysed by Glycerol-3-phosphate dehydrogenase [NAD(+)], cytoplasmic (GPD1)
2. Osbondoyl-CoA + Glycerol 3-phosphate => Coenzyme A + LysoPA(22:5(4Z,7Z,10Z,13Z,16Z)/0:0); catalysed by Glycerol-3-phosphate acyltransferase (GPAM)
3. LysoPA(22:5(4Z,7Z,10Z,13Z,16Z)/0:0) + Linoleoyl-CoA => PA(22:5(4Z,7Z,10Z,13Z,16Z)/18:2(9Z,12Z)) + Coenzyme A; catalysed by 1-Acyl-sn-glycerol-3-phosphate acyltransferase epsilon (AGPAT5)
4. Cytidine triphosphate + PA(22:5(4Z,7Z,10Z,13Z,16Z)/18:2(9Z,12Z)) => Pyrophosphate + CDP-DG(22:5(4Z,7Z,10Z,13Z,16Z)/18:2(9Z,12Z)); catalysed by Phosphatidate cytidylyltransferase 2 (CDS2)
5. CDP-DG(22:5(4Z,7Z,10Z,13Z,16Z)/18:2(9Z,12Z)) + Glycerol 3-phosphate => PGP(22:5(4Z,7Z,10Z,13Z,16Z)/18:2(9Z,12Z)) + Cytidine monophosphate; catalysed by CDP-diacylglycerol--glycerol-3-phosphate 3-phosphatidyltransferase, mitochondrial (PGS1)

Proteins
Glycerol-3-phosphate dehydrogenase [NAD(+)], cytoplasmic (GPD1, P21695); 1-Acyl-sn-glycerol-3-phosphate acyltransferase epsilon (AGPAT5, Q9NUQ2); Phosphatidate cytidylyltransferase 2 (CDS2, O95674); CDP-diacylglycerol--glycerol-3-phosphate 3-phosphatidyltransferase, mitochondrial (PGS1, Q32NB8); Phosphatidylglycerophosphatase and protein-tyrosine phosphatase 1 (PTPMT1, Q8WUK0); Cardiolipin synthase (CRLS1, Q9UJA2); Glycerol-3-phosphate acyltransferase

Genes in the diagram
GPAM

Metabolites
CDP-DG(18:1(9Z)/16:0); CDP-DG(22:5(4Z,7Z,10Z,13Z,16Z)/18:2(9Z,12Z)); Coenzyme A; Cytidine monophosphate; Cytidine triphosphate; Dihydroxyacetone phosphate; Glycerol 3-phosphate; Hydrogen Ion; Linoleoyl-CoA; LysoPA(22:5(4Z,7Z,10Z,13Z,16Z)/0:0); NAD; NADH; Osbondoyl-CoA; PA(22:5(4Z,7Z,10Z,13Z,16Z)/18:2(9Z,12Z)); PG(16:0/16:0); PGP(22:5(4Z,7Z,10Z,13Z,16Z)/18:2(9Z,12Z)); Phosphate; Pyrophosphate; Water

References
PMID 16678169, PMID 21173190, PMID 22409430, PMID 16460752, PMID 24549054, PMID 7772607, PMID 14702039, PMID 17974005